Path2Models BMID000000141205: Tetracycline biosynthesis
Organism: Sulfolobus islandicus (strain L.S.2.15 / Lassen #1)
1 reaction and 3 genes.
The model assigns no subsystems; reactions are grouped by the KEGG pathway of their KEGG reaction, so a group may be only a fragment of its pathway. Arrows are two-way because the pipeline did not curate directions.

1. Acetyl-CoA:carbon-dioxide ligase (ADP-forming), EC 6.4.1.2
   H(+) + malonyl-CoA(5-) + ADP + phosphate ⇌ acetyl-CoA(4-) + ATP + bicarbonate  (intracellular)
   Genes: LS215_RS01385 [LS215_0283] or LS215_RS01390 [LS215_0284] or LS215_RS01395 [LS215_0285]

Genes: LS215_RS01385, LS215_RS01390, LS215_RS01395